A KEGG organism pathway
Organism: Panicum hallii (Hall's panicgrass) (Eukaryotes > Plants > Monocots > Grass family) (part 1 of 2)
Projected from a reference pathway through KEGG orthologs, so not all of it need apply to this organism.

Reaction sequence 1:
(1) L-Glutamate => L-Glutamyl-tRNA(Glu). tRNA(Glu) + L-Glutamate + ATP <=> L-Glutamyl-tRNA(Glu) + Diphosphate + AMP (R05578, EC 6.1.1.17). Catalysed by glutamyl-tRNA synthetase: 112874169, 112899755.
(2) L-Glutamyl-tRNA(Glu) => (S)-4-Amino-5-oxopentanoate. L-Glutamyl-tRNA(Glu) + NADPH + H+ <=> (S)-4-Amino-5-oxopentanoate + tRNA(Glu) + NADP+ (R04109, EC 1.2.1.70). Catalysed by glutamyl-tRNA reductase: 112874699.
(3) (S)-4-Amino-5-oxopentanoate => 5-Aminolevulinate. 5-Aminolevulinate <=> (S)-4-Amino-5-oxopentanoate (R02272, EC 5.4.3.8). Catalysed by glutamate-1-semialdehyde 2,1-aminomutase: 112885687.
(4) 5-Aminolevulinate => Porphobilinogen. 2 5-Aminolevulinate <=> Porphobilinogen + 2 H2O (R00036, EC 4.2.1.24). Catalysed by porphobilinogen synthase: 112890262.
(5) Porphobilinogen => Hydroxymethylbilane. 4 Porphobilinogen + H2O <=> Hydroxymethylbilane + 4 Ammonia (R00084, EC 2.5.1.61). Catalysed by hydroxymethylbilane synthase: 112893494.
(6) Hydroxymethylbilane => Uroporphyrinogen III. Hydroxymethylbilane <=> Uroporphyrinogen III + H2O (R03165, EC 4.2.1.75). Catalysed by uroporphyrinogen-III synthase: 112900015.
(7) Uroporphyrinogen III => Coproporphyrinogen III. Uroporphyrinogen III <=> Coproporphyrinogen III + 4 CO2 (R03197, EC 4.1.1.37). Catalysed by uroporphyrinogen decarboxylase: 112874565, 112893638.
(8) Coproporphyrinogen III => Protoporphyrinogen IX. Coproporphyrinogen III + Oxygen <=> Protoporphyrinogen IX + 2 CO2 + 2 H2O (R03220, EC 1.3.3.3). Catalysed by coproporphyrinogen III oxidase: 112897831, 112901291.
(9) Protoporphyrinogen IX => Protoporphyrin. Protoporphyrinogen IX + 3 Oxygen <=> Protoporphyrin + 3 Hydrogen peroxide (R03222, EC 1.3.3.4). Catalysed by protoporphyrinogen/coproporphyrinogen III oxidase: 112894751, 112901303.
(10) Protoporphyrin => Heme. Protoporphyrin + Fe2+ <=> Heme + 2 H+ (R00310, EC 4.98.1.1). Catalysed by protoporphyrin/coproporphyrin ferrochelatase: 112881689, 112901438.

Reaction sequence 2 (genes listed for only part of it):
(1) Chorismate <=> Isochorismate (R01717, EC 5.4.4.2). Catalysed by menaquinone-specific isochorismate synthase: 112883135; isochorismate synthase / 2-succinyl-5-enolpyruvyl-6-hydroxy-3-cyclohexene-1-carboxylate synthase / 2-succinyl-6-hydroxy-2,4-cyclohexadiene-1-carboxylate synthase / o-succinylbenzoate synthase: 112893416.
(2) Isochorismate => 2-Succinyl-5-enolpyruvyl-6-hydroxy-3-cyclohexene-1-carboxylate. Isochorismate + 2-Oxoglutarate <=> 2-Succinyl-5-enolpyruvyl-6-hydroxy-3-cyclohexene-1-carboxylate + CO2 (R08165, EC 2.2.1.9). Catalysed by isochorismate synthase / 2-succinyl-5-enolpyruvyl-6-hydroxy-3-cyclohexene-1-carboxylate synthase / 2-succinyl-6-hydroxy-2,4-cyclohexadiene-1-carboxylate synthase / o-succinylbenzoate synthase: 112893416.
(3) 2-Succinyl-5-enolpyruvyl-6-hydroxy-3-cyclohexene-1-carboxylate => (1R,6R)-6-Hydroxy-2-succinylcyclohexa-2,4-diene-1-carboxylate. 2-Succinyl-5-enolpyruvyl-6-hydroxy-3-cyclohexene-1-carboxylate <=> (1R,6R)-6-Hydroxy-2-succinylcyclohexa-2,4-diene-1-carboxylate + Pyruvate (R08166, EC 4.2.99.20). Catalysed by isochorismate synthase / 2-succinyl-5-enolpyruvyl-6-hydroxy-3-cyclohexene-1-carboxylate synthase / 2-succinyl-6-hydroxy-2,4-cyclohexadiene-1-carboxylate synthase / o-succinylbenzoate synthase: 112893416.
(4) (1R,6R)-6-Hydroxy-2-succinylcyclohexa-2,4-diene-1-carboxylate => 2-Succinylbenzoate. 2-Succinylbenzoate + H2O <=> (1R,6R)-6-Hydroxy-2-succinylcyclohexa-2,4-diene-1-carboxylate (R04031, EC 4.2.1.113). Catalysed by isochorismate synthase / 2-succinyl-5-enolpyruvyl-6-hydroxy-3-cyclohexene-1-carboxylate synthase / 2-succinyl-6-hydroxy-2,4-cyclohexadiene-1-carboxylate synthase / o-succinylbenzoate synthase: 112893416.
(5) 2-Succinylbenzoate => 2-Succinylbenzoyl-CoA. ATP + 2-Succinylbenzoate + CoA <=> AMP + Diphosphate + 2-Succinylbenzoyl-CoA (R04030, EC 6.2.1.26). Catalysed by o-succinylbenzoate---CoA ligase: 112896487.
(6) 2-Succinylbenzoyl-CoA => 1,4-Dihydroxy-2-naphthoyl-CoA. 2-Succinylbenzoyl-CoA <=> 1,4-Dihydroxy-2-naphthoyl-CoA + H2O (R07263, EC 4.1.3.36). Catalysed by naphthoate synthase: 112891807.
(7) 1,4-Dihydroxy-2-naphthoyl-CoA => 1,4-Dihydroxy-2-naphthoate. 1,4-Dihydroxy-2-naphthoyl-CoA + H2O <=> 1,4-Dihydroxy-2-naphthoate + CoA (R07262, EC 3.1.2.28). Catalysed by 1,4-dihydroxy-2-naphthoyl-CoA hydrolase: 112873916, 112873918, 112886480, 112887472, 112888076.
(8) 1,4-Dihydroxy-2-naphthoate => 2-Carboxy-1,4-naphthoquinone. Reaction R12254. No gene is listed for this step.
(9) 2-Carboxy-1,4-naphthoquinone + Phytyl diphosphate => 2-Phytyl-1,4-naphthoquinone. Phytyl diphosphate + 2-Carboxy-1,4-naphthoquinone <=> 2-Phytyl-1,4-naphthoquinone + Diphosphate + CO2 (R12255, EC 2.5.1.130). Catalysed by 2-carboxy-1,4-naphthoquinone phytyltransferase: 112875661.
(10) 2-Phytyl-1,4-naphthoquinone => Demethylphylloquinol. 2-Phytyl-1,4-naphthoquinone + NADPH + H+ <=> Demethylphylloquinol + NADP+ (R11061, EC 1.6.5.12). Catalysed by demethylphylloquinone reductase: 112889324.
(11) Demethylphylloquinol => Phylloquinol. Demethylphylloquinol + S-Adenosyl-L-methionine <=> Phylloquinol + S-Adenosyl-L-homocysteine (R04994, EC 2.1.1.329). Catalysed by demethylphylloquinol methyltransferase: 112900296.

Reaction sequence 3:
(1) GTP => 2,5-Diamino-6-(5-phospho-D-ribosylamino)pyrimidin-4(3H)-one. GTP + 4 H2O <=> Formate + 2,5-Diamino-6-(5-phospho-D-ribosylamino)pyrimidin-4(3H)-one + 2 Orthophosphate (R00425, EC 3.5.4.25). Catalysed by 3,4-dihydroxy 2-butanone 4-phosphate synthase / GTP cyclohydrolase II: 112885853, 112892268, 112897411.
(2) 2,5-Diamino-6-(5-phospho-D-ribosylamino)pyrimidin-4(3H)-one => 5-Amino-6-(5'-phosphoribosylamino)uracil. 2,5-Diamino-6-(5-phospho-D-ribosylamino)pyrimidin-4(3H)-one + H2O <=> 5-Amino-6-(5'-phosphoribosylamino)uracil + Ammonia (R03459, EC 3.5.4.26). Catalysed by diaminohydroxyphosphoribosylaminopyrimidine deaminase / 5-amino-6-(5-phosphoribosylamino)uracil reductase: 112877352, 112887905.
(3) 5-Amino-6-(5'-phosphoribosylamino)uracil => 5-Amino-6-(5'-phospho-D-ribitylamino)uracil. 5-Amino-6-(5'-phospho-D-ribitylamino)uracil + NADP+ <=> 5-Amino-6-(5'-phosphoribosylamino)uracil + NADPH + H+ (R03458, EC 1.1.1.193). Catalysed by diaminohydroxyphosphoribosylaminopyrimidine deaminase / 5-amino-6-(5-phosphoribosylamino)uracil reductase: 112877352, 112887905.
(4) 5-Amino-6-(5'-phospho-D-ribitylamino)uracil => 5-Amino-6-(1-D-ribitylamino)uracil. 5-Amino-6-(5'-phospho-D-ribitylamino)uracil + H2O <=> 5-Amino-6-(1-D-ribitylamino)uracil + Orthophosphate (R07280, EC 3.1.3.104). Catalysed by FMN hydrolase / 5-amino-6-(5-phospho-D-ribitylamino)uracil phosphatase: 112902453; 5-amino-6-(5-phospho-D-ribitylamino)uracil phosphatase: 112883390, 112899285.
(5) New starting compound: D-Ribulose 5-phosphate => L-3,4-Dihydroxybutan-2-one 4-phosphate. D-Ribulose 5-phosphate <=> L-3,4-Dihydroxybutan-2-one 4-phosphate + Formate (R07281, EC 4.1.99.12). Catalysed by 3,4-dihydroxy 2-butanone 4-phosphate synthase / GTP cyclohydrolase II: 112885853, 112892268, 112897411.
(6) 5-Amino-6-(1-D-ribitylamino)uracil + L-3,4-Dihydroxybutan-2-one 4-phosphate => 6,7-Dimethyl-8-(D-ribityl)lumazine. 5-Amino-6-(1-D-ribitylamino)uracil + L-3,4-Dihydroxybutan-2-one 4-phosphate <=> 6,7-Dimethyl-8-(D-ribityl)lumazine + 2 H2O + Orthophosphate (R04457, EC 2.5.1.78). Catalysed by 6,7-dimethyl-8-ribityllumazine synthase: 112885565, 112900138.
(7) 6,7-Dimethyl-8-(D-ribityl)lumazine => Riboflavin. 2 6,7-Dimethyl-8-(D-ribityl)lumazine <=> Riboflavin + 5-Amino-6-(1-D-ribitylamino)uracil (R00066, EC 2.5.1.9). Catalysed by riboflavin synthase: 112884826.
(8) Riboflavin => FMN. ATP + Riboflavin <=> ADP + FMN (R00549, EC 2.7.1.26). Catalysed by riboflavin kinase / FMN hydrolase: 112875301, 112892991.
(9) FMN => FAD. ATP + FMN <=> Diphosphate + FAD (R00161, EC 2.7.7.2). Catalysed by FAD synthetase: 112892754; FAD synthetase: 112875592.

Reaction sequence 4:
(1) D-Fructose 6-phosphate => D-Mannose 6-phosphate. D-Mannose 6-phosphate <=> D-Fructose 6-phosphate (R00772, EC 5.3.1.8). Catalysed by mannose-6-phosphate isomerase: 112893689, 112902007.
(2) D-Mannose 6-phosphate <=> D-Mannose 1-phosphate (R01818, EC 5.4.2.8). Catalysed by phosphomannomutase: 112901689.
(3) D-Mannose 1-phosphate => GDP-mannose. GTP + D-Mannose 1-phosphate <=> Diphosphate + GDP-mannose (R00885, EC 2.7.7.13). Catalysed by mannose-1-phosphate guanylyltransferase: 112877506, 112877766, 112894207.
(4) GDP-mannose <=> GDP-L-galactose (R00889, EC 5.1.3.18). Catalysed by GDP-D-mannose 3', 5'-epimerase: 112876237, 112897224, 112902534.
(5) GDP-L-galactose => beta-L-Galactose 1-phosphate. GDP-L-galactose + D-Mannose 1-phosphate <=> beta-L-Galactose 1-phosphate + GDP-mannose (R07678, EC 2.7.7.69). Catalysed by GDP-L-galactose phosphorylase: 112884635, 112885791, 112895978.
(6) beta-L-Galactose 1-phosphate => L-Galactose. beta-L-Galactose 1-phosphate + H2O <=> L-Galactose + Orthophosphate (R07674, EC 3.1.3.93). Catalysed by inositol-phosphate phosphatase / L-galactose 1-phosphate phosphatase: 112874556.
(7) L-Galactose => L-Galactono-1,4-lactone. L-Galactose + NAD+ <=> L-Galactono-1,4-lactone + NADH + H+ (R07675, EC 1.1.1.316). Catalysed by L-galactose dehydrogenase: 112884567.
(8) L-Galactono-1,4-lactone => Ascorbate. L-Galactono-1,4-lactone + 2 Ferricytochrome c <=> Ascorbate + 2 Ferrocytochrome c + 2 H+ (R00640, EC 1.3.2.3). Catalysed by L-galactono-1,4-lactone dehydrogenase: 112887043, 112902336.

Reaction sequence 5 (genes listed for only part of it):
(1) GTP => Formamidopyrimidine nucleoside triphosphate. GTP + H2O <=> Formamidopyrimidine nucleoside triphosphate (R00428, EC 3.5.4.16). Catalysed by GTP cyclohydrolase IA: 112899397.
(2) Formamidopyrimidine nucleoside triphosphate => 2,5-Diaminopyrimidine nucleoside triphosphate. Formamidopyrimidine nucleoside triphosphate + H2O <=> 2,5-Diaminopyrimidine nucleoside triphosphate + Formate (R05046, EC 3.5.4.16). Catalysed by GTP cyclohydrolase IA: 112899397.
(3) 2,5-Diaminopyrimidine nucleoside triphosphate <=> 2,5-Diamino-6-(5'-triphosphoryl-3',4'-trihydroxy-2'-oxopentyl)-amino-4-oxopyrimidine (R05048, EC 3.5.4.16). Catalysed by GTP cyclohydrolase IA: 112899397.
(4) 2,5-Diamino-6-(5'-triphosphoryl-3',4'-trihydroxy-2'-oxopentyl)-amino-4-oxopyrimidine => 7,8-Dihydroneopterin 3'-triphosphate. 7,8-Dihydroneopterin 3'-triphosphate + H2O <=> 2,5-Diamino-6-(5'-triphosphoryl-3',4'-trihydroxy-2'-oxopentyl)-amino-4-oxopyrimidine (R04639, EC 3.5.4.16). Catalysed by GTP cyclohydrolase IA: 112899397.
(5) 7,8-Dihydroneopterin 3'-triphosphate => Dihydroneopterin phosphate. Reaction R04638. No gene is listed for this step.
(6) Dihydroneopterin phosphate => 7,8-Dihydroneopterin. Reaction R04621. No gene is listed for this step.
Alternative to steps 5-6: 7,8-Dihydroneopterin 3'-triphosphate => 7,8-Dihydroneopterin. 7,8-Dihydroneopterin 3'-triphosphate + 3 H2O <=> 7,8-Dihydroneopterin + 3 Orthophosphate (R04620, EC 3.1.3.1). Catalysed by alkaline phosphatase D: 112890045.
(7) 7,8-Dihydroneopterin => 6-(Hydroxymethyl)-7,8-dihydropterin. 7,8-Dihydroneopterin <=> Glycolaldehyde + 6-(Hydroxymethyl)-7,8-dihydropterin (R03504, EC 4.1.2.25). Catalysed by 7,8-dihydroneopterin aldolase/epimerase/oxygenase: 112882041, 112897079.
(8) 6-(Hydroxymethyl)-7,8-dihydropterin => 6-Hydroxymethyl-7,8-dihydropterin diphosphate. ATP + 6-(Hydroxymethyl)-7,8-dihydropterin <=> AMP + 6-Hydroxymethyl-7,8-dihydropterin diphosphate (R03503, EC 2.7.6.3). Catalysed by 2-amino-4-hydroxy-6-hydroxymethyldihydropteridine diphosphokinase / dihydropteroate synthase: 112895187.
(9) From the product of step 7: 6-(Hydroxymethyl)-7,8-dihydropterin => Dihydropteroate. 6-(Hydroxymethyl)-7,8-dihydropterin + 4-Aminobenzoate <=> Dihydropteroate + H2O (R03066, EC 2.5.1.15). Catalysed by 2-amino-4-hydroxy-6-hydroxymethyldihydropteridine diphosphokinase / dihydropteroate synthase: 112895187.
(10) From the product of step 8: 6-Hydroxymethyl-7,8-dihydropterin diphosphate => Dihydropteroate. 6-Hydroxymethyl-7,8-dihydropterin diphosphate + 4-Aminobenzoate <=> Diphosphate + Dihydropteroate (R03067, EC 2.5.1.15). Catalysed by 2-amino-4-hydroxy-6-hydroxymethyldihydropteridine diphosphokinase / dihydropteroate synthase: 112895187.
(11) Dihydropteroate => Dihydrofolate. ATP + Dihydropteroate + L-Glutamate <=> ADP + Orthophosphate + Dihydrofolate (R02237, EC 6.3.2.12, 6.3.2.17). Catalysed by folylpolyglutamate synthase: 112875648, 112876300; dihydrofolate synthase: 112879511.
(12) Dihydrofolate <=> Tetrahydrofolate. Tetrahydrofolate + NAD+ <=> Dihydrofolate + NADH + H+ (R00936, EC 1.5.1.3). Catalysed by dihydrofolate reductase / thymidylate synthase: 112902480. Alternatively: Tetrahydrofolate + NADP+ <=> Dihydrofolate + NADPH + H+ (R00939, EC 1.5.1.3). Catalysed by dihydrofolate reductase / thymidylate synthase: 112902480.

Reaction sequence 6:
(1) Phytyl diphosphate + Homogentisate => 2-Methyl-6-phytylquinol. Phytyl diphosphate + Homogentisate <=> 2-Methyl-6-phytylquinol + Diphosphate + CO2 (R07500, EC 2.5.1.115). Catalysed by homogentisate phytyltransferase / homogentisate geranylgeranyltransferase: 112889148, 112890206.
(2) 2-Methyl-6-phytylquinol => 2,3-Dimethyl-5-phytylquinol. 2-Methyl-6-phytylquinol + S-Adenosyl-L-methionine <=> 2,3-Dimethyl-5-phytylquinol + S-Adenosyl-L-homocysteine (R07501, EC 2.1.1.295). Catalysed by MPBQ/MSBQ methyltransferase: 112884253.
(3) 2,3-Dimethyl-5-phytylquinol <=> gamma-Tocopherol (R07502, EC 5.5.1.24). Catalysed by tocopherol cyclase: 112886331.
(4) gamma-Tocopherol => alpha-Tocopherol. S-Adenosyl-L-methionine + gamma-Tocopherol <=> S-Adenosyl-L-homocysteine + alpha-Tocopherol (R07236, EC 2.1.1.95). Catalysed by tocopherol O-methyltransferase: 112881382.
(5) From the product of step 1: 2-Methyl-6-phytylquinol <=> delta-Tocopherol (R07503, EC 5.5.1.24). Catalysed by tocopherol cyclase: 112886331.
(6) delta-Tocopherol => beta-Tocopherol. delta-Tocopherol + S-Adenosyl-L-methionine <=> beta-Tocopherol + S-Adenosyl-L-homocysteine (R07504, EC 2.1.1.95). Catalysed by tocopherol O-methyltransferase: 112881382.
(7) From the substrate of step 1: Geranylgeranyl diphosphate + Homogentisate => 6-Geranylgeranyl-2-methylbenzene-1,4-diol. Geranylgeranyl diphosphate + Homogentisate <=> Diphosphate + 6-Geranylgeranyl-2-methylbenzene-1,4-diol + CO2 (R10708, EC 2.5.1.116). Catalysed by homogentisate phytyltransferase / homogentisate geranylgeranyltransferase: 112889148, 112890206.
(8) 6-Geranylgeranyl-2-methylbenzene-1,4-diol => 6-Geranylgeranyl-2,3-dimethylbenzene-1,4-diol. S-Adenosyl-L-methionine + 6-Geranylgeranyl-2-methylbenzene-1,4-diol <=> S-Adenosyl-L-homocysteine + 6-Geranylgeranyl-2,3-dimethylbenzene-1,4-diol (R10710, EC 2.1.1.295). Catalysed by MPBQ/MSBQ methyltransferase: 112884253.
(9) 6-Geranylgeranyl-2,3-dimethylbenzene-1,4-diol => gamma-Tocotrienol. gamma-Tocotrienol <=> 6-Geranylgeranyl-2,3-dimethylbenzene-1,4-diol (R10624, EC 5.5.1.24). Catalysed by tocopherol cyclase: 112886331.
(10) gamma-Tocotrienol => alpha-Tocotrienol. S-Adenosyl-L-methionine + gamma-Tocotrienol <=> S-Adenosyl-L-homocysteine + alpha-Tocotrienol (R10491, EC 2.1.1.95). Catalysed by tocopherol O-methyltransferase: 112881382.
(11) From the product of step 7: 6-Geranylgeranyl-2-methylbenzene-1,4-diol => delta-Tocotrienol. delta-Tocotrienol <=> 6-Geranylgeranyl-2-methylbenzene-1,4-diol (R10623, EC 5.5.1.24). Catalysed by tocopherol cyclase: 112886331.
(12) delta-Tocotrienol => beta-Tocotrienol. S-Adenosyl-L-methionine + delta-Tocotrienol <=> S-Adenosyl-L-homocysteine + beta-Tocotrienol (R10492, EC 2.1.1.95). Catalysed by tocopherol O-methyltransferase: 112881382.

Reaction sequence 7 (genes listed for only part of it):
(1) Glycine + NAD+ => ADP-5-ethyl-4-methylthiazole-2-carboxylate. NAD+ + Glycine + [Protein]-L-cysteine <=> ADP-5-ethyl-4-methylthiazole-2-carboxylate + Nicotinamide + [Protein]-dehydroalanine + 3 H2O (R10685, EC 2.4.2.60). Catalysed by cysteine-dependent adenosine diphosphate thiazole synthase: 112889419.
(2) ADP-5-ethyl-4-methylthiazole-2-carboxylate => 2-(2-Carboxy-4-methylthiazol-5-yl)ethyl phosphate. Reaction R10711. No gene is listed for this step.
(3) New starting compound: Aminoimidazole ribotide => 4-Amino-2-methyl-5-(phosphooxymethyl)pyrimidine. Aminoimidazole ribotide + S-Adenosyl-L-methionine <=> 4-Amino-2-methyl-5-(phosphooxymethyl)pyrimidine + 5'-Deoxyadenosine + L-Methionine + Formate + CO (R03472, EC 4.1.99.17). Catalysed by phosphomethylpyrimidine synthase: 112872838.
(4) 4-Amino-2-methyl-5-(phosphooxymethyl)pyrimidine => 4-Amino-5-hydroxymethyl-2-methylpyrimidine diphosphate. ATP + 4-Amino-2-methyl-5-(phosphooxymethyl)pyrimidine <=> ADP + 4-Amino-5-hydroxymethyl-2-methylpyrimidine diphosphate (R04509, EC 2.7.4.7). Catalysed by hydroxymethylpyrimidine kinase / phosphomethylpyrimidine kinase / thiamine-phosphate diphosphorylase: 112886880.
(5) 4-Amino-5-hydroxymethyl-2-methylpyrimidine diphosphate + 2-(2-Carboxy-4-methylthiazol-5-yl)ethyl phosphate => Thiamin monophosphate. 4-Amino-5-hydroxymethyl-2-methylpyrimidine diphosphate + 2-(2-Carboxy-4-methylthiazol-5-yl)ethyl phosphate <=> Thiamin monophosphate + Diphosphate + CO2 (R10712, EC 2.5.1.3). Catalysed by hydroxymethylpyrimidine kinase / phosphomethylpyrimidine kinase / thiamine-phosphate diphosphorylase: 112886880.
(6) Thiamin monophosphate => Thiamine. Thiamin monophosphate + H2O <=> Thiamine + Orthophosphate (R02135, EC 3.1.3.100). Catalysed by thiamine phosphate phosphatase / amino-HMP aminohydrolase: 112897252.
(7) Thiamine => Thiamin diphosphate. ATP + Thiamine <=> AMP + Thiamin diphosphate (R00619, EC 2.7.6.2). Catalysed by thiamine pyrophosphokinase: 112886346, 112892817, 112895679.

Reaction sequence 8:
(1) UMP <=> UDP. ATP + UMP <=> ADP + UDP (R00158, EC 2.7.4.14, 2.7.4.22). Catalysed by uridylate kinase: 112888458; UMP-CMP kinase: 112887825, 112888540, 112901135.
(2) UDP <=> UTP. ATP + UDP <=> ADP + UTP (R00156, EC 2.7.4.6). Catalysed by nucleoside-diphosphate kinase: 112873962, 112878890, 112882077, 112887995, 112888061.
(3) UTP => CTP. ATP + UTP + Ammonia <=> ADP + Orthophosphate + CTP (R00571, EC 6.3.4.2). Catalysed by CTP synthase: 112884320, 112886865, 112892294, 112893411. Alternatively: ATP + UTP + L-Glutamine + H2O <=> ADP + Orthophosphate + CTP + L-Glutamate (R00573, EC 6.3.4.2). Catalysed by CTP synthase: 112884320, 112886865, 112892294, 112893411.
(4) CTP <=> CDP. ATP + CDP <=> ADP + CTP (R00570, EC 2.7.4.6). Catalysed by nucleoside-diphosphate kinase: 112873962, 112878890, 112882077, 112887995, 112888061.

Reaction sequence 9:
(1) L-Aspartate => Iminoaspartate. L-Aspartate + Oxygen <=> Iminoaspartate + Hydrogen peroxide (R00481, EC 1.4.3.16). Catalysed by L-aspartate oxidase: 112891685.
(2) Iminoaspartate => Quinolinate. Quinolinate + 2 H2O + Orthophosphate <=> Iminoaspartate + Glycerone phosphate (R04292, EC 2.5.1.72). Catalysed by quinolinate synthase: 112886054.
(3) Quinolinate => Nicotinate D-ribonucleotide. Nicotinate D-ribonucleotide + Diphosphate + CO2 <=> Quinolinate + 5-Phospho-alpha-D-ribose 1-diphosphate (R03348, EC 2.4.2.19). Catalysed by nicotinate-nucleotide pyrophosphorylase (carboxylating): 112881391.
(4) Nicotinate D-ribonucleotide => Deamino-NAD+. ATP + Nicotinate D-ribonucleotide <=> Diphosphate + Deamino-NAD+ (R03005, EC 2.7.7.1, 2.7.7.18). Catalysed by nicotinamide mononucleotide adenylyltransferase: 112882712, 112883151.
(5) Deamino-NAD+ => NAD+. ATP + Deamino-NAD+ + L-Glutamine + H2O <=> AMP + Diphosphate + NAD+ + L-Glutamate (R00257, EC 6.3.5.1). Catalysed by NAD+ synthase (glutamine-hydrolysing): 112880571.

Reaction sequence 10:
(1) Pantothenate => D-4'-Phosphopantothenate. ATP + Pantothenate <=> ADP + D-4'-Phosphopantothenate (R03018, EC 2.7.1.33). Catalysed by type II pantothenate kinase: 112888814.
(2) D-4'-Phosphopantothenate => (R)-4'-Phosphopantothenoyl-L-cysteine. ATP + D-4'-Phosphopantothenate + L-Cysteine <=> AMP + Diphosphate + (R)-4'-Phosphopantothenoyl-L-cysteine (R04230, EC 6.3.2.51). Catalysed by phosphopantothenate---cysteine ligase (ATP): 112897670, 112900265.
(3) (R)-4'-Phosphopantothenoyl-L-cysteine => Pantetheine 4'-phosphate. (R)-4'-Phosphopantothenoyl-L-cysteine <=> Pantetheine 4'-phosphate + CO2 (R03269, EC 4.1.1.36). Catalysed by phosphopantothenoylcysteine decarboxylase: 112891066, 112893275.
(4) Pantetheine 4'-phosphate => Dephospho-CoA. ATP + Pantetheine 4'-phosphate <=> Diphosphate + Dephospho-CoA (R03035, EC 2.7.7.3). Catalysed by pantetheine-phosphate adenylyltransferase: 112881969, 112883216.
(5) Dephospho-CoA => CoA. ATP + Dephospho-CoA <=> ADP + CoA (R00130, EC 2.7.1.24). Catalysed by dephospho-CoA kinase: 112895665.

Reaction sequence 11:
(1) Pimeloyl-[acyl-carrier protein] => 8-Amino-7-oxononanoate. Pimeloyl-[acyl-carrier protein] + L-Alanine <=> 8-Amino-7-oxononanoate + Acyl-carrier protein + CO2 (R10124, EC 2.3.1.47). Catalysed by 8-amino-7-oxononanoate synthase: 112875407.
(2) New starting compound: Pimeloyl-CoA => 8-Amino-7-oxononanoate. Pimeloyl-CoA + L-Alanine <=> 8-Amino-7-oxononanoate + CoA + CO2 (R03210, EC 2.3.1.47). Catalysed by 8-amino-7-oxononanoate synthase: 112875407.
(3) 8-Amino-7-oxononanoate => 7,8-Diaminononanoate. S-Adenosyl-L-methionine + 8-Amino-7-oxononanoate <=> S-Adenosyl-4-methylthio-2-oxobutanoate + 7,8-Diaminononanoate (R03231, EC 2.6.1.62). Catalysed by bifunctional dethiobiotin synthetase / spermidine---8-amino-7-oxononanoate transaminase: 112897207.
(4) 7,8-Diaminononanoate => Dethiobiotin. ATP + 7,8-Diaminononanoate + CO2 <=> ADP + Orthophosphate + Dethiobiotin (R03182, EC 6.3.3.3). Catalysed by bifunctional dethiobiotin synthetase / spermidine---8-amino-7-oxononanoate transaminase: 112897207.
(5) Dethiobiotin => Biotin. Dethiobiotin + Sulfur donor + 2 S-Adenosyl-L-methionine + 2 e- + 2 H+ <=> Biotin + 2 L-Methionine + 2 5'-Deoxyadenosine (R01078, EC 2.8.1.6). Catalysed by biotin synthase: 112888520, 112897115.

Reaction sequence 12:
(1) GTP => (8S)-3',8-Cyclo-7,8-dihydroguanosine 5'-triphosphate. GTP + S-Adenosyl-L-methionine + Reduced acceptor <=> (8S)-3',8-Cyclo-7,8-dihydroguanosine 5'-triphosphate + 5'-Deoxyadenosine + L-Methionine + Acceptor (R09394, EC 4.1.99.22). Catalysed by GTP 3',8-cyclase: 112897048.
(2) (8S)-3',8-Cyclo-7,8-dihydroguanosine 5'-triphosphate => Precursor Z. (8S)-3',8-Cyclo-7,8-dihydroguanosine 5'-triphosphate + H2O <=> Precursor Z + Diphosphate (R11372, EC 4.6.1.17). Catalysed by cyclic pyranopterin monophosphate synthase: 112893360, 112898953.
(3) Precursor Z => Molybdopterin. Precursor Z + 2 Thiocarboxy-[sulfur-carrier protein] <=> Molybdopterin + 2 Sulfur-carrier protein (R09395, EC 2.8.1.12). Catalysed by molybdopterin synthase catalytic subunit: 112880928.
(4) Molybdopterin => Adenylated molybdopterin. ATP + Molybdopterin <=> Diphosphate + Adenylated molybdopterin (R09726, EC 2.7.7.75). Catalysed by gephyrin: 112899873.
(5) Adenylated molybdopterin => Molybdoenzyme molybdenum cofactor. Adenylated molybdopterin + Molybdate <=> Molybdoenzyme molybdenum cofactor + AMP + H2O (R09735, EC 2.10.1.1). Catalysed by gephyrin: 112899873.

Reaction sequence 13:
(1) IMP => N6-(1,2-Dicarboxyethyl)-AMP. GTP + IMP + L-Aspartate <=> GDP + Orthophosphate + N6-(1,2-Dicarboxyethyl)-AMP (R01135, EC 6.3.4.4). Catalysed by adenylosuccinate synthase: 112877807, 112877843, 112902093.
(2) N6-(1,2-Dicarboxyethyl)-AMP => AMP. N6-(1,2-Dicarboxyethyl)-AMP <=> Fumarate + AMP (R01083, EC 4.3.2.2). Catalysed by adenylosuccinate lyase: 112873845.

This pathway is Biosynthesis of cofactors - Panicum hallii (Hall's panicgrass).
KEGG pathway phai01240
Class: Pathway map
